A KEGG organism pathway
Organism: Listeria monocytogenes J1816 (serotype 4b) (Prokaryotes > Bacteria > Bacilli > Listeria)
Genes are placed on KEGG's reference pathway by orthology. The organism may not use every step.

## Reactions
- L-Selenocysteine => L-Alanine + Hydrogen selenide. L-Selenocysteine + Reduced acceptor <=> Hydrogen selenide + L-Alanine + Acceptor (R03599, EC 4.4.1.16). Catalysed by cysteine desulfurase / selenocysteine lyase: LM220_09895.
- L-Selenocysteine => L-Selenocystathionine. O-Phosphorylhomoserine + L-Selenocysteine <=> L-Selenocystathionine + Orthophosphate (R04944, EC 2.5.1.48). Catalysed by cystathionine gamma-synthase: LM220_15925.
- L-Selenocystathionine => Selenohomocysteine. L-Selenocystathionine + H2O <=> Selenohomocysteine + Ammonia + Pyruvate (R04941, EC 4.4.1.13). Catalysed by cysteine-S-conjugate beta-lyase: LM220_15920; cysteine-S-conjugate beta-lyase: LM220_14374.
- Selenohomocysteine => L-Selenomethionine. Selenohomocysteine + 5-Methyltetrahydropteroyltri-L-glutamate <=> L-Selenomethionine + Tetrahydropteroyltri-L-glutamate (R09365, EC 2.1.1.13, 2.1.1.14). Catalysed by 5-methyltetrahydropteroyltriglutamate--homocysteine methyltransferase: LM220_19895; methionine synthase / methylenetetrahydrofolate reductase (NADH): LM220_15915.
- L-Selenomethionine => Selenomethionyl-tRNA(Met). ATP + L-Selenomethionine + tRNA(Met) <=> AMP + Diphosphate + Selenomethionyl-tRNA(Met) (R04773, EC 6.1.1.10). Catalysed by methionyl-tRNA synthetase: LM220_06392.
- L-Selenocysteine => L-Selenocystathionine. O-Succinyl-L-homoserine + L-Selenocysteine <=> L-Selenocystathionine + Succinate (R04946, EC 2.5.1.48). Catalysed by cystathionine gamma-synthase: LM220_15925.
- Selenite => Hydrogen selenide. Hydrogen selenide + 3 NADP+ + 3 H2O <=> Selenite + 3 NADPH + 5 H+ (R03596, EC 1.8.1.9). Catalysed by thioredoxin reductase (NADPH): LM220_21130.
- Methylselenic acid => Methaneselenol. 2 NADPH + 2 H+ + Methylselenic acid <=> 2 NADP+ + 2 H2O + Methaneselenol (R09372, EC 1.8.1.9). Catalysed by thioredoxin reductase (NADPH): LM220_21130.

Name of this pathway: Selenocompound metabolism - Listeria monocytogenes J1816 (serotype 4b)
KEGG pathway lmoj00450
Class: Metabolism > Metabolism of other amino acids
